Retinol metabolism in Lactobacillus johnsonii
Subsystem of Lactobacillus johnsonii strain UBA1153 (Tjmoutinho/Lactobacillus), a genome-scale metabolic model of Lactobacillus johnsonii. It holds 4 reactions and 3 genes.
The model file names no subsystems; reactions are grouped by the subsystem or pathway that their identifiers have in BiGG, VMH, KEGG or MetaCyc, so a group may be only a fragment of its pathway.

1. Palmitoyl-CoA:retinol O-acyltransferase (rxn01701_c), EC 2.3.1.76
   Palmitoyl-CoA + Retinol ⇌ CoA + Retinol palmitate  (cytosol)
   Genes: 33959_._344_._peg_._1274

2. Acyl-CoA:retinol O-acyltransferase (rxn06160_c), EC 2.3.1.76
   Retinol + Acyl-CoA ⇌ CoA + H+ + Retinyl ester  (cytosol)
   Genes: 33959_._344_._peg_._1274

3. Retinol:NAD+ oxidoreductase (rxn01530_c), EC 1.1.1.1, 1.1.1.105
   NAD + Retinol ⇌ NADH + H+ + Retinal  (cytosol)
   Genes: 33959_._344_._peg_._310 or 33959_._344_._peg_._41

4. Palmitoyl-CoA:retinol O-acyltransferase (rxn11892_c), EC 2.3.1.76
   Palmitoyl-CoA + 11-cis-Retinol ⇌ CoA + 11-cis-Retinyl palmitate  (cytosol)
   Genes: 33959_._344_._peg_._1274